One subsystem of 568814.3 (emmamglass/PATHGENN), a genome-scale metabolic model of Streptococcus suis BM407: 35 reactions and 12 genes.
The model file names no subsystems; reactions are grouped by the subsystem or pathway that their identifiers have in BiGG, VMH, KEGG or MetaCyc, so a group may be only a fragment of its pathway.
The model names genes by KEGG entries, such as ssb:SSUBM407_1670. These are probably homologs, not this organism's own genes.

1. ACCOACr, EC 6.4.1.2
   ATP + Acetyl-CoA + H2CO3 → ADP + Phosphate + H+ + Malonyl-CoA  (cytosol)
   Genes: ssb:SSUBM407_1670 or ssb:SSUBM407_1672 or ssb:SSUBM407_1674 or ssb:SSUBM407_1671

2. FabD, EC 2.3.1.39, 2.3.1.85, 2.3.1.86
   ACP + H+ + Malonyl-CoA ⇌ Malonyl-acyl-carrierprotein- + CoA  (cytosol)
   Genes: ssb:SSUBM407_1677

3. 3-oxo-hexanoyl-[acyl-carrier protein] synthase, EC 2.3.1.179, 2.3.1.180, 2.3.1.41
   Butyryl-ACP + Malonyl-acyl-carrierprotein- ⇌ 3-Oxohexanoyl-[acp] + CO2 + ACP  (cytosol)
   Genes: ssb:SSUBM407_1675

4. 3-Hydroxyhexanoyl-[Acyl-Carrier Protein] Reductase, EC 1.1.1.100, 2.3.1.85, 2.3.1.86
   D-3-Hydroxyhexanoyl-[acp] + NADP ⇌ NADPH + 3-Oxohexanoyl-[acp]  (cytosol)
   Genes: ssb:SSUBM407_1477 or ssb:SSUBM407_1676

5. 3-oxoacyl-[acyl-carrier-protein] synthase, EC 2.3.1.179, 2.3.1.180, 2.3.1.41
   Myristoyl-ACP + Malonyl-acyl-carrierprotein- ⇌ 3-oxohexadecanoyl-acp + CO2 + ACP  (cytosol)
   Genes: ssb:SSUBM407_1675

6. (3R)-3-Hydroxypalmitoyl-[acyl-carrier-protein]:NADP+ oxidoreductase, EC 1.1.1.100, 2.3.1.85, 2.3.1.86
   R-3-hydroxypalmitoyl-acyl-carrierprotein- + NADP + 2 H+ ⇌ NADPH + 3-oxohexadecanoyl-acp  (cytosol)
   Genes: ssb:SSUBM407_1477 or ssb:SSUBM407_1676

7. 3-oxo-decanoyl-[acyl-carrier protein] synthase, EC 2.3.1.179, 2.3.1.180, 2.3.1.41
   Octanoyl-ACP + Malonyl-acyl-carrierprotein- ⇌ 3-oxodecanoyl-acp + CO2 + ACP  (cytosol)
   Genes: ssb:SSUBM407_1675

8. (3R)-3-Hydroxydecanoyl-[acyl-carrier-protein]:NADP+ oxidoreductase, EC 1.1.1.100, 2.3.1.85, 2.3.1.86
   (R)-3-Hydroxydecanoyl-[acyl-carrier protein] + NADP ⇌ NADPH + H+ + 3-oxodecanoyl-acp  (cytosol)
   Genes: ssb:SSUBM407_1477 or ssb:SSUBM407_1676

9. Beta-Ketoacyl-Acp Synthetase, EC 2.3.1.179, 2.3.1.180, 2.3.1.41
   Dodecanoyl-ACP + Malonyl-acyl-carrierprotein- ⇌ 3-oxotetradecanoyl-acp + CO2 + ACP  (cytosol)
   Genes: ssb:SSUBM407_1675

10. 3-Oxo-Meristoyl-[Acyl-Carrier Protein] Reductase, EC 1.1.1.100, 2.3.1.85, 2.3.1.86
   HMA + NADP ⇌ NADPH + 3-oxotetradecanoyl-acp  (cytosol)
   Genes: ssb:SSUBM407_1477 or ssb:SSUBM407_1676

11. 3-oxo-octanoyl-[acyl-carrier protein] synthase, EC 2.3.1.179, 2.3.1.180, 2.3.1.41
   Hexanoyl-ACP + H+ + Malonyl-acyl-carrierprotein- ⇌ 3-oxooctanoyl-acp + CO2 + ACP  (cytosol)
   Genes: ssb:SSUBM407_1675

12. (3R)-3-Hydroxyoctanoyl-[acyl-carrier-protein]:NADP+ oxidoreductase, EC 1.1.1.100, 2.3.1.85, 2.3.1.86
   (R)-3-Hydroxyoctanoyl-[acyl-carrier protein] + NADP ⇌ NADPH + H+ + 3-oxooctanoyl-acp  (cytosol)
   Genes: ssb:SSUBM407_1477 or ssb:SSUBM407_1676

13. Acetoacetyl-[Acyl-Carrier Protein] Synthase, EC 2.3.1.179, 2.3.1.180, 2.3.1.41
   Acetyl-ACP + Malonyl-acyl-carrierprotein- ⇌ Acetoacetyl-ACP + CO2 + ACP  (cytosol)
   Genes: ssb:SSUBM407_1675

14. (3R)-3-Hydroxybutanoyl-[acyl-carrier protein]:NADP+ oxidoreductase, EC 1.1.1.100, 2.3.1.85, 2.3.1.86
   (R)-3-Hydroxybutanoyl-[acyl-carrier protein] + NADP ⇌ NADPH + Acetoacetyl-ACP  (cytosol)
   Genes: ssb:SSUBM407_1477 or ssb:SSUBM407_1676

15. 3-oxo-dodecanoyl-[acyl-carrier protein] synthase, EC 2.3.1.179, 2.3.1.180, 2.3.1.41
   Decanoyl-ACP + Malonyl-acyl-carrierprotein- ⇌ 3-oxododecanoyl-acp + CO2 + ACP  (cytosol)
   Genes: ssb:SSUBM407_1675

16. 3-Oxo-Dodecanoyl-[Acyl-Carrier Protein] Reductase, EC 1.1.1.100, 2.3.1.85, 2.3.1.86
   D-3-Hydroxydodecanoyl-[acp] + NADP ⇌ NADPH + 3-oxododecanoyl-acp  (cytosol)
   Genes: ssb:SSUBM407_1477 or ssb:SSUBM407_1676

17. 3-Oxoacyl-[Acyl-Carrier-Protein] Synthase Homolog, EC 2.3.1.-, 2.3.1.179, 2.3.1.41
   hexadecanoyl-acp + H+ + Malonyl-acyl-carrierprotein- ⇌ 3-Oxostearoyl-[acp] + CO2 + ACP  (cytosol)
   Genes: ssb:SSUBM407_1675

18. Fatty-Acyl-Acp Hydrolase (N-C8:0), EC 3.1.2.-, 3.1.2.14
   H2O + Octanoyl-ACP ⇌ octanoate + H+ + ACP  (cytosol)
   Genes: ssb:SSUBM407_1339

19. Fatty-Acyl-Acp Hydrolase (N-C10:0), EC 3.1.2.-, 3.1.2.14
   H2O + Decanoyl-ACP ⇌ Decanoate + H+ + ACP  (cytosol)
   Genes: ssb:SSUBM407_1339

20. 3.1.2.21-RXN, EC 3.1.2.14
   H2O + Dodecanoyl-ACP ⇌ ddca + H+ + ACP  (cytosol)
   Genes: ssb:SSUBM407_1339

21. 2enoyl-acp reductase (c4:0), EC 1.3.1.9, 2.3.1.86
   NAD + Butyryl-ACP ⇌ But-2-enoyl-[acyl-carrier protein] + NADH + 2 H+  (cytosol)
   Genes: ssb:SSUBM407_1678

22. Crotonoyl-[Acyl-Carrier-Protein] Hydratase, EC 4.2.1.58
   (R)-3-Hydroxybutanoyl-[acyl-carrier protein] ⇌ H2O + But-2-enoyl-[acyl-carrier protein]  (cytosol)
   Genes: ssb:SSUBM407_1673

23. C-acyltransferase(decarboxylating, oxoacyl- and enoyl-reducing), EC 1.3.1.9, 2.3.1.86
   NAD + Myristoyl-ACP ⇌ (2E)-Tetradecenoyl-[acp] + NADH + 2 H+  (cytosol)
   Genes: ssb:SSUBM407_1678

24. Fatty-Acid Synthase, EC 2.3.1.85, 2.3.1.86, 4.2.1.59
   HMA ⇌ H2O + (2E)-Tetradecenoyl-[acp]  (cytosol)
   Genes: ssb:SSUBM407_1673

25. Trans Dodec-2-Enoyl-[Acp] Reductase, EC 1.3.1.9, 2.3.1.86
   NAD + Dodecanoyl-ACP ⇌ (2E)-Dodecenoyl-[acp] + NADH + 2 H+  (cytosol)
   Genes: ssb:SSUBM407_1678

26. Fatty-Acid Synthase, EC 2.3.1.85, 2.3.1.86, 4.2.1.58
   D-3-Hydroxydodecanoyl-[acp] ⇌ H2O + (2E)-Dodecenoyl-[acp]  (cytosol)
   Genes: ssb:SSUBM407_1673

27. 2enoyl-acp reductase (c16:0), EC 1.3.1.9, 2.3.1.86
   NAD + hexadecanoyl-acp ⇌ (2E)-Hexadecenoyl-[acp] + NADH + H+  (cytosol)
   Genes: ssb:SSUBM407_1678

28. Fatty-Acid Synthase, EC 2.3.1.85, 2.3.1.86, 4.2.1.61
   2 H+ + R-3-hydroxypalmitoyl-acyl-carrierprotein- ⇌ H2O + (2E)-Hexadecenoyl-[acp]  (cytosol)
   Genes: ssb:SSUBM407_1673

29. Trans Oct-2-Enoyl-[Acp] Reductase, EC 1.3.1.9, 2.3.1.86
   NAD + Octanoyl-ACP ⇌ (2E)-Octenoyl-[acp] + NADH + H+  (cytosol)
   Genes: ssb:SSUBM407_1678

30. Fatty-Acid Synthase, EC 2.3.1.85, 2.3.1.86, 4.2.1.58
   (R)-3-Hydroxyoctanoyl-[acyl-carrier protein] ⇌ H2O + (2E)-Octenoyl-[acp]  (cytosol)
   Genes: ssb:SSUBM407_1673

31. 2enoyl-acp reductase (c10:0), EC 1.3.1.9, 2.3.1.86
   NAD + Decanoyl-ACP ⇌ (2E)-Decenoyl-[acp] + NADH + 2 H+  (cytosol)
   Genes: ssb:SSUBM407_1678

32. decenoyl-[acyl-carrier-protein] delta2-trans-delta3-cis-isomerase, EC 5.3.3.14
   (2E)-Decenoyl-[acp] ⇌ cis-3-Decenoyl-[acyl-carrier protein]  (cytosol)
   Genes: ssb:SSUBM407_1682

33. Fatty-Acid Synthase, EC 2.3.1.85, 2.3.1.86, 4.2.1.58
   (R)-3-Hydroxydecanoyl-[acyl-carrier protein] ⇌ H2O + H+ + (2E)-Decenoyl-[acp]  (cytosol)
   Genes: ssb:SSUBM407_1673

34. Trans Hex-2-Enoyl-[Acp]-Reductase, EC 1.3.1.9, 2.3.1.86
   NAD + Hexanoyl-ACP ⇌ (2E)-Hexenoyl-[acp] + NADH + H+  (cytosol)
   Genes: ssb:SSUBM407_1678

35. Fatty-Acid Synthase, EC 2.3.1.85, 2.3.1.86, 4.2.1.58
   D-3-Hydroxyhexanoyl-[acp] ⇌ H2O + (2E)-Hexenoyl-[acp]  (cytosol)
   Genes: ssb:SSUBM407_1673

Genes: ssb:SSUBM407_1670, ssb:SSUBM407_1672, ssb:SSUBM407_1674, ssb:SSUBM407_1671, ssb:SSUBM407_1677, ssb:SSUBM407_1675, ssb:SSUBM407_1477, ssb:SSUBM407_1676, ssb:SSUBM407_1678, ssb:SSUBM407_1682, ssb:SSUBM407_1673, ssb:SSUBM407_1339

Subsystem: Fatty acid biosynthesis